Transporters pathway in an organism or community that the file does not name (part 4 of 10)
Subsystem of model_Cauris2020 (icakin/Candidas), a genome-scale metabolic model of an organism or community that the file does not name. It holds 1035 reactions and 202 genes.

- C00386_Carnosine [extracellular] + C00080_H+ [extracellular] <=> C00386_Carnosine [cytoplasmic] + C00080_H+ [cytoplasmic]. 1.0 Carnosine (extr) + 1.0 H+ (extr) <=> 1.0 Carnosine (cyto) + 1.0 H+ (cyto), encoded by CJI97_004252 or CJI97_005208 or CJI97_003903.
- C00080_H+ [cytoplasmic] + C00864_Pantothenate [cytoplasmic] => C00864_Pantothenate [extracellular] + C00080_H+ [extracellular]. 1.0 H+ (cyto) + 1.0 Pantothenate (cyto) => 1.0 Pantothenate (extr) + 1.0 H+ (extr), encoded by CJI97_002122.
- C01762_Xanthosine [extracellular] + C00080_H+ [extracellular] => C01762_Xanthosine [cytoplasmic] + C00080_H+ [cytoplasmic]. 1.0 Xanthosine (extr) + 1.0 H+ (extr) => 1.0 Xanthosine (cyto) + 1.0 H+ (cyto), encoded by CJI97_003027.
- C00763_D-Proline [extracellular] + C00080_H+ [extracellular] <=> C00763_D-Proline [cytoplasmic] + C00080_H+ [cytoplasmic]. 1.0 D-Proline (extr) + 1.0 H+ (extr) <=> 1.0 H+ (cyto) + 1.0 D-Proline (cyto), encoded by CJI97_001365 or CJI97_002293 or CJI97_002293 or CJI97_000921.
- C01165_L-Glutamate 5-semialdehyde [cytoplasmic] + C00080_H+ [cytoplasmic] => C01165_L-Glutamate 5-semialdehyde [extracellular] + C00080_H+ [extracellular]. 1.0 L-Glutamate 5-semialdehyde (cyto) + 1.0 H+ (cyto) => 1.0 L-Glutamate 5-semialdehyde (extr) + 1.0 H+ (extr), encoded by CJI97_003001 or CJI97_002590 or CJI97_001242.
- C00245_Taurine [extracellular] + C00080_H+ [extracellular] => C00245_Taurine [cytoplasmic] + C00080_H+ [cytoplasmic]. 1.0 Taurine (extr) + 1.0 H+ (extr) => 1.0 Taurine (cyto) + 1.0 H+ (cyto), encoded by CJI97_002616 or CJI97_004919 or CJI97_002127.
- C00080_H+ [extracellular] + C03793_N6,N6,N6-Trimethyl-L-lysine [extracellular] <=> C00080_H+ [cytoplasmic] + C03793_N6,N6,N6-Trimethyl-L-lysine [cytoplasmic]. 1.0 N6,N6,N6-Trimethyl-L-lysine (extr) + 1.0 H+ (extr) <=> 1.0 H+ (cyto) + 1.0 N6,N6,N6-Trimethyl-L-lysine (cyto), encoded by CJI97_001365 or CJI97_002293 or CJI97_002293 or CJI97_000921.
- C00082_L-Tyrosine [mitochondria] + C00080_H+ [mitochondria] <=> C00082_L-Tyrosine [cytoplasmic] + C00080_H+ [cytoplasmic]. L-Tyrosine (Mito) + H+ (Mito) <=> L-Tyrosine (Cyto) + H+ (Cyto), no gene assigned.
- C00080_H+ [extracellular] + C00647_Pyridoxamine phosphate [extracellular] <=> C00080_H+ [cytoplasmic] + C00647_Pyridoxamine phosphate [cytoplasmic]. 1.0 Pyridoxamine phosphate (extr) + 1.0 H+ (extr) <=> 1.0 Pyridoxamine phosphate (cyto) + 1.0 H+ (cyto), encoded by CJI97_000757.
- C00515_D-Ornithine [extracellular] + C00080_H+ [extracellular] <=> C00515_D-Ornithine [cytoplasmic] + C00080_H+ [cytoplasmic]. 1.0 D-Ornithine (extr) + 1.0 H+ (extr) <=> 1.0 D-Ornithine (cyto) + 1.0 H+ (cyto), encoded by CJI97_001365 or CJI97_002293 or CJI97_002293 or CJI97_000921.
- C00376_Retinal [extracellular] + C00080_H+ [extracellular] <=> C00376_Retinal [cytoplasmic] + C00080_H+ [cytoplasmic]. 1.0 Retinal (extr) + 1.0 H+ (extr) <=> 1.0 Retinal (cyto) + 1.0 H+ (cyto), encoded by CJI97_000757.
- C00080_H+ [extracellular] + C00077_L-Ornithine [extracellular] <=> C00080_H+ [cytoplasmic] + C00077_L-Ornithine [cytoplasmic]. 1.0 L-Ornithine (extr) + 1.0 H+ (extr) <=> 1.0 H+ (cyto) + 1.0 L-Ornithine (cyto), encoded by CJI97_001365 or CJI97_002293 or CJI97_002293 or CJI97_000921.
- C00080_H+ [extracellular] + C00740_D-Serine [extracellular] <=> C00080_H+ [cytoplasmic] + C00740_D-Serine [cytoplasmic]. 1.0 D-Serine (extr) + 1.0 H+ (extr) <=> 1.0 H+ (cyto) + 1.0 D-Serine (cyto), encoded by CJI97_001365 or CJI97_002293 or CJI97_002293 or CJI97_000921.
- C00355_3,4-Dihydroxy-L-phenylalanine [cytoplasmic] + C00080_H+ [cytoplasmic] => C00355_3,4-Dihydroxy-L-phenylalanine [extracellular] + C00080_H+ [extracellular]. 1.0 3,4-Dihydroxy-L-phenylalanine (cyto) + 1.0 H+ (cyto) => 1.0 3,4-Dihydroxy-L-phenylalanine (extr) + 1.0 H+ (extr), encoded by CJI97_003001 or CJI97_002590 or CJI97_001242.
- C00116_Glycerol [extracellular] + C00080_H+ [extracellular] => C00116_Glycerol [cytoplasmic] + C00080_H+ [cytoplasmic]. 1.0 Glycerol (extr) + 1.0 H+ (extr) => 1.0 Glycerol (cyto) + 1.0 H+ (cyto), encoded by CJI97_000238 or CJI97_004760 or CJI97_001037 or CJI97_000956 or CJI97_001036 or CJI97_001035.
- C00080_H+ [cytoplasmic] + C00750_Spermine [extracellular] => C00080_H+ [extracellular] + C00750_Spermine [cytoplasmic]. 1.0 H+ (cyto) + 1.0 Spermine (extr) => 1.0 Spermine (cyto) + 1.0 H+ (extr), encoded by CJI97_004677.
- C00123_L-Leucine [extracellular] + C00080_H+ [extracellular] => C00123_L-Leucine [cytoplasmic] + C00080_H+ [cytoplasmic]. 1.0 L-Leucine (extr) + 1.0 H+ (extr) => 1.0 L-Leucine (cyto) + 1.0 H+ (cyto), encoded by CJI97_001987 or CJI97_002625 or CJI97_003765 or CJI97_002719 or CJI97_002334 or CJI97_004850 or CJI97_002335 or CJI97_004134 or CJI97_003808 or CJI97_000085 or CJI97_003288 or CJI97_001785 or CJI97_004972 or CJI97_003734 or CJI97_001312 or CJI97_000449 or CJI97_005373 or CJI97_003015 or CJI97_004907 or CJI97_002258 or CJI97_003696 or CJI97_005443 or CJI97_004387 or CJI97_001823 or CJI97_002626 or CJI97_003036 or CJI97_004555.
- C00080_H+ [cytoplasmic] + C00327_L-Citrulline [cytoplasmic] => C00080_H+ [extracellular] + C00327_L-Citrulline [extracellular]. 1.0 H+ (cyto) + 1.0 L-Citrulline (cyto) => 1.0 L-Citrulline (extr) + 1.0 H+ (extr), encoded by CJI97_003001 or CJI97_002590 or CJI97_001242.
- C00019_S-Adenosyl-L-methionine [extracellular] + C00080_H+ [extracellular] => C00019_S-Adenosyl-L-methionine [cytoplasmic] + C00080_H+ [cytoplasmic]. 1.0 S-Adenosyl-L-methionine (extr) + 1.0 H+ (extr) => 1.0 S-Adenosyl-L-methionine (cyto) + 1.0 H+ (cyto), encoded by CJI97_000449 or CJI97_002625 or CJI97_005373 or CJI97_003015 or CJI97_003765 or CJI97_002719 or CJI97_002258 or CJI97_005443 or CJI97_002334 or CJI97_002335 or CJI97_003808 or CJI97_001823 or CJI97_000085 or CJI97_002626 or CJI97_003036 or CJI97_003288 or CJI97_001785 or CJI97_004555.
- C00120_Biotin [cytoplasmic] + C00080_H+ [cytoplasmic] => C00080_H+ [extracellular] + C00120_Biotin [extracellular]. 1.0 Biotin (cyto) + 1.0 H+ (cyto) => 1.0 Biotin (extr) + 1.0 H+ (extr), encoded by CJI97_004512 or CJI97_003045.
- C02737_Phosphatidylserine [cytoplasmic] + C00002_ATP [cytoplasmic] + C00080_H+ [extracellular] + C00001 [cytoplasmic] => C00008_ADP [cytoplasmic] + C02737_Phosphatidylserine [extracellular] + C00080_H+ [cytoplasmic] + C00009_Orthophosphate [cytoplasmic]. 1.0 H2O (cyto) + 1.0 Phosphatidylserine (cyto) + 1.0 ATP (cyto) + 1.0 H+ (extr) => 1.0 Phosphatidylserine (extr) + 1.0 H+ (cyto) + 1.0 ADP (cyto) + 1.0 Orthophosphate (cyto), encoded by CJI97_004686.
- C00080_H+ [extracellular] + C00234_10-Formyltetrahydrofolate [extracellular] <=> C00080_H+ [cytoplasmic] + C00234_10-Formyltetrahydrofolate [cytoplasmic]. 1.0 10-Formyltetrahydrofolate (extr) + 1.0 H+ (extr) <=> 1.0 H+ (cyto) + 1.0 10-Formyltetrahydrofolate (cyto), encoded by CJI97_000757.
- C00437_N-Acetylornithine [cytoplasmic] + C00080_H+ [cytoplasmic] => C00437_N-Acetylornithine [extracellular] + C00080_H+ [extracellular]. 1.0 N-Acetylornithine (cyto) + 1.0 H+ (cyto) => 1.0 H+ (extr) + 1.0 N-Acetylornithine (extr), encoded by CJI97_003001 or CJI97_002590 or CJI97_001242.
- C00300_Creatine [extracellular] + C00080_H+ [extracellular] => C00300_Creatine [cytoplasmic] + C00080_H+ [cytoplasmic]. 1.0 Creatine (extr) + 1.0 H+ (extr) => 1.0 Creatine (cyto) + 1.0 H+ (cyto), encoded by CJI97_000449 or CJI97_002625 or CJI97_005373 or CJI97_003015 or CJI97_003765 or CJI97_002719 or CJI97_002258 or CJI97_005443 or CJI97_002334 or CJI97_002335 or CJI97_003808 or CJI97_001823 or CJI97_000085 or CJI97_002626 or CJI97_003036 or CJI97_003288 or CJI97_001785 or CJI97_004555.
- C00080_H+ [cytoplasmic] + C12270_N-Acetylaspartylglutamate [cytoplasmic] => C00080_H+ [extracellular] + C12270_N-Acetylaspartylglutamate [extracellular]. 1.0 N-Acetylaspartylglutamate (cyto) + 1.0 H+ (cyto) => 1.0 N-Acetylaspartylglutamate (extr) + 1.0 H+ (extr), encoded by CJI97_002737 or CJI97_004979 or CJI97_005648 or CJI97_000040.
- C02356_(S)-2-Aminobutanoate [extracellular] + C00080_H+ [extracellular] => C02356_(S)-2-Aminobutanoate [cytoplasmic] + C00080_H+ [cytoplasmic]. 1.0 (S)-2-Aminobutanoate (extr) + 1.0 H+ (extr) => 1.0 (S)-2-Aminobutanoate (cyto) + 1.0 H+ (cyto), encoded by CJI97_000449 or CJI97_002625 or CJI97_005373 or CJI97_003015 or CJI97_003765 or CJI97_002719 or CJI97_002258 or CJI97_005443 or CJI97_002334 or CJI97_002335 or CJI97_003808 or CJI97_001823 or CJI97_000085 or CJI97_002626 or CJI97_003036 or CJI97_003288 or CJI97_001785 or CJI97_004555.
- C00441_L-Aspartate 4-semialdehyde [extracellular] + C00080_H+ [extracellular] <=> C00441_L-Aspartate 4-semialdehyde [cytoplasmic] + C00080_H+ [cytoplasmic]. 1.0 L-Aspartate 4-semialdehyde (extr) + 1.0 H+ (extr) <=> 1.0 H+ (cyto) + 1.0 L-Aspartate 4-semialdehyde (cyto), encoded by CJI97_001365 or CJI97_002293 or CJI97_002293 or CJI97_000921.
- C00002_ATP [cytoplasmic] + C00080_H+ [cytoplasmic] + C00195_N-Acylsphingosine [extracellular] + C00001 [cytoplasmic] => C00008_ADP [cytoplasmic] + C00009_Orthophosphate [cytoplasmic] + C00080_H+ [extracellular] + C00195_N-Acylsphingosine [cytoplasmic]. 1.0 H2O (cyto) + 1.0 ATP (cyto) + 1.0 H+ (cyto) + 1.0 N-Acylsphingosine (extr) => 1.0 N-Acylsphingosine (cyto) + 1.0 ADP (cyto) + 1.0 Orthophosphate (cyto) + 1.0 H+ (extr), encoded by CJI97_000025.
- C00330_Deoxyguanosine [extracellular] + C00080_H+ [extracellular] => C00330_Deoxyguanosine [cytoplasmic] + C00080_H+ [cytoplasmic]. 1.0 Deoxyguanosine (extr) + 1.0 H+ (extr) => 1.0 Deoxyguanosine (cyto) + 1.0 H+ (cyto), encoded by CJI97_003027.
- C00080_H+ [cytoplasmic] + C01118_O-Succinyl-L-homoserine [cytoplasmic] => C00080_H+ [extracellular] + C01118_O-Succinyl-L-homoserine [extracellular]. 1.0 H+ (cyto) + 1.0 O-Succinyl-L-homoserine (cyto) => 1.0 O-Succinyl-L-homoserine (extr) + 1.0 H+ (extr), encoded by CJI97_003001 or CJI97_002590 or CJI97_001242.
- C00865_Phospholipid [cytoplasmic] + C00002_ATP [cytoplasmic] + C00080_H+ [extracellular] + C00001 [cytoplasmic] => C00008_ADP [cytoplasmic] + C00865_Phospholipid [extracellular] + C00080_H+ [cytoplasmic] + C00009_Orthophosphate [cytoplasmic]. 1.0 H2O (cyto) + 1.0 ATP (cyto) + 1.0 Phospholipid (cyto) + 1.0 H+ (extr) => 1.0 H+ (cyto) + 1.0 ADP (cyto) + 1.0 Orthophosphate (cyto) + 1.0 Phospholipid (extr), encoded by CJI97_004686.
- C00318_L-Carnitine [extracellular] + C00080_H+ [extracellular] <=> C00318_L-Carnitine [cytoplasmic] + C00080_H+ [cytoplasmic]. 1.0 L-Carnitine (extr) + 1.0 H+ (extr) <=> 1.0 L-Carnitine (cyto) + 1.0 H+ (cyto), encoded by CJI97_000757.
- C00080_H+ [extracellular] + 2 C00013_Diphosphate [cytoplasmic] <=> C00080_H+ [cytoplasmic] + 2 C00013_Diphosphate [extracellular]. 2.0 Diphosphate (cyto) + 1.0 H+ (extr) <=> 2.0 Diphosphate (extr) + 1.0 H+ (cyto), encoded by CJI97_000405.
- C00013_Diphosphate [cytoplasmic] <=> C00013_Diphosphate [extracellular]. 1.0 Diphosphate (cyto) <=> 1.0 Diphosphate (extr), encoded by CJI97_002628 or CJI97_000277 or CJI97_004282 or CJI97_000483 or CJI97_000107 or CJI97_003439 or CJI97_002875 or CJI97_002875 or CJI97_002571.
- C00080_H+ [extracellular] + C00018_Pyridoxal phosphate [extracellular] <=> C00080_H+ [cytoplasmic] + C00018_Pyridoxal phosphate [cytoplasmic]. 1.0 Pyridoxal phosphate (extr) + 1.0 H+ (extr) <=> 1.0 H+ (cyto) + 1.0 Pyridoxal phosphate (cyto), encoded by CJI97_000757.
- 2 C00088_Nitrite [cytoplasmic] + C00080_H+ [extracellular] <=> 2 C00088_Nitrite [extracellular] + C00080_H+ [cytoplasmic]. 2.0 Nitrite (cyto) + 1.0 H+ (extr) <=> 2.0 Nitrite (extr) + 1.0 H+ (cyto), encoded by CJI97_000405.
- C00026_2-Oxoglutarate [cytoplasmic] + C00080_H+ [extracellular] <=> C00026_2-Oxoglutarate [extracellular] + C00080_H+ [cytoplasmic]. 1.0 2-Oxoglutarate (cyto) + 1.0 H+ (extr) <=> 1.0 H+ (cyto) + 1.0 2-Oxoglutarate (extr), encoded by CJI97_005187.
- C00036_Oxaloacetate [cytoplasmic] + C00026_2-Oxoglutarate [extracellular] <=> C00036_Oxaloacetate [extracellular] + C00026_2-Oxoglutarate [cytoplasmic]. 1.0 Oxaloacetate (cyto) + 1.0 2-Oxoglutarate (extr) <=> 1.0 Oxaloacetate (extr) + 1.0 2-Oxoglutarate (cyto), encoded by CJI97_005187.
- C00026_2-Oxoglutarate [extracellular] + C00322_2-Oxoadipate [cytoplasmic] <=> C00026_2-Oxoglutarate [cytoplasmic] + C00322_2-Oxoadipate [extracellular]. 1.0 2-Oxoadipate (cyto) + 1.0 2-Oxoglutarate (extr) <=> 1.0 2-Oxoglutarate (cyto) + 1.0 2-Oxoadipate (extr), encoded by CJI97_005187.
- C00026_2-Oxoglutarate [cytoplasmic] + C00149_(S)-Malate [extracellular] <=> C00026_2-Oxoglutarate [extracellular] + C00149_(S)-Malate [cytoplasmic]. 1.0 2-Oxoglutarate (cyto) + 1.0 (S)-Malate (extr) <=> 1.0 (S)-Malate (cyto) + 1.0 2-Oxoglutarate (extr), encoded by CJI97_005187.
- C00158_Citrate [cytoplasmic] + C00026_2-Oxoglutarate [extracellular] => C00158_Citrate [extracellular] + C00026_2-Oxoglutarate [cytoplasmic]. 1.0 Citrate (cyto) + 1.0 2-Oxoglutarate (extr) => 1.0 2-Oxoglutarate (cyto) + 1.0 Citrate (extr), encoded by CJI97_004861.
- C00158_Citrate [cytoplasmic] + C00026_2-Oxoglutarate [extracellular] <=> C00158_Citrate [extracellular] + C00026_2-Oxoglutarate [cytoplasmic]. 1.0 Citrate (cyto) + 1.0 2-Oxoglutarate (extr) <=> 1.0 2-Oxoglutarate (cyto) + 1.0 Citrate (extr), encoded by CJI97_005187.
- C00158_Citrate [cytoplasmic] + C00149_(S)-Malate [extracellular] <=> C00158_Citrate [extracellular] + C00149_(S)-Malate [cytoplasmic]. 1.0 Citrate (cyto) + 1.0 (S)-Malate (extr) <=> 1.0 (S)-Malate (cyto) + 1.0 Citrate (extr), encoded by CJI97_005187.
- C00036_Oxaloacetate [cytoplasmic] + C00149_(S)-Malate [extracellular] <=> C00036_Oxaloacetate [extracellular] + C00149_(S)-Malate [cytoplasmic]. 1.0 Oxaloacetate (cyto) + 1.0 (S)-Malate (extr) <=> 1.0 Oxaloacetate (extr) + 1.0 (S)-Malate (cyto), encoded by CJI97_005187.
- C00036_Oxaloacetate [extracellular] + C00059_Sulfate [cytoplasmic] => C00036_Oxaloacetate [cytoplasmic] + C00059_Sulfate [extracellular]. 1.0 Oxaloacetate (extr) + 1.0 Sulfate (cyto) => 1.0 Sulfate (extr) + 1.0 Oxaloacetate (cyto), encoded by CJI97_001176.
- C00036_Oxaloacetate [cytoplasmic] => C00036_Oxaloacetate [peroxisome]. Oxaloacetate (cyto) => Oxaloacetate (pero), encoded by CJI97_000041.
- C00158_Citrate [extracellular] + C00036_Oxaloacetate [cytoplasmic] <=> C00158_Citrate [cytoplasmic] + C00036_Oxaloacetate [extracellular]. 1.0 Oxaloacetate (cyto) + 1.0 Citrate (extr) <=> 1.0 Oxaloacetate (extr) + 1.0 Citrate (cyto), encoded by CJI97_005187.
- C00036_Oxaloacetate [extracellular] + C00322_2-Oxoadipate [cytoplasmic] <=> C00036_Oxaloacetate [cytoplasmic] + C00322_2-Oxoadipate [extracellular]. 1.0 Oxaloacetate (extr) + 1.0 2-Oxoadipate (cyto) <=> 1.0 Oxaloacetate (cyto) + 1.0 2-Oxoadipate (extr), encoded by CJI97_005187.
- C00036_Oxaloacetate [cytoplasmic] + C00149_(S)-Malate [extracellular] => C00036_Oxaloacetate [extracellular] + C00149_(S)-Malate [cytoplasmic]. 1.0 Oxaloacetate (cyto) + 1.0 (S)-Malate (extr) => 1.0 Oxaloacetate (extr) + 1.0 (S)-Malate (cyto), encoded by CJI97_001176.
- C00036_Oxaloacetate [extracellular] => C00036_Oxaloacetate [cytoplasmic]. 1.0 Oxaloacetate (extr) => 1.0 Oxaloacetate (cyto), encoded by CJI97_000041.
- C00036_Oxaloacetate [mitochondria] <=> C00036_Oxaloacetate [cytoplasmic]. Oxaloacetate (Mito) <=> Oxaloacetate (Cyto), no gene assigned.
- C00322_2-Oxoadipate [cytoplasmic] + C00149_(S)-Malate [extracellular] <=> C00322_2-Oxoadipate [extracellular] + C00149_(S)-Malate [cytoplasmic]. 1.0 (S)-Malate (extr) + 1.0 2-Oxoadipate (cyto) <=> 1.0 (S)-Malate (cyto) + 1.0 2-Oxoadipate (extr), encoded by CJI97_005187.
- C00158_Citrate [extracellular] + C00322_2-Oxoadipate [cytoplasmic] <=> C00158_Citrate [cytoplasmic] + C00322_2-Oxoadipate [extracellular]. 1.0 Citrate (extr) + 1.0 2-Oxoadipate (cyto) <=> 1.0 Citrate (cyto) + 1.0 2-Oxoadipate (extr), encoded by CJI97_005187.
- C00158_Citrate [extracellular] => C00158_Citrate [cytoplasmic]. 1.0 Citrate (extr) => 1.0 Citrate (cyto), encoded by CJI97_003617.
- C00080_H+ [extracellular] + C05938_L-4-Hydroxyglutamate semialdehyde [extracellular] <=> C00080_H+ [cytoplasmic] + C05938_L-4-Hydroxyglutamate semialdehyde [cytoplasmic]. 1.0 L-4-Hydroxyglutamate semialdehyde (extr) + 1.0 H+ (extr) <=> 1.0 L-4-Hydroxyglutamate semialdehyde (cyto) + 1.0 H+ (cyto), encoded by CJI97_001365 or CJI97_002293 or CJI97_002293 or CJI97_000921.
- C00253_Nicotinate [extracellular] + C00080_H+ [extracellular] <=> C00253_Nicotinate [cytoplasmic] + C00080_H+ [cytoplasmic]. 1.0 Nicotinate (extr) + 1.0 H+ (extr) <=> 1.0 Nicotinate (cyto) + 1.0 H+ (cyto), encoded by CJI97_000757.
- C00080_H+ [extracellular] + C00152_L-Asparagine [extracellular] <=> C00152_L-Asparagine [cytoplasmic] + C00080_H+ [cytoplasmic]. 1.0 L-Asparagine (extr) + 1.0 H+ (extr) <=> 1.0 L-Asparagine (cyto) + 1.0 H+ (cyto), encoded by CJI97_001365 or CJI97_002293 or CJI97_002293 or CJI97_000921.
- C01419_Cys-Gly [extracellular] + C00080_H+ [extracellular] <=> C01419_Cys-Gly [cytoplasmic] + C00080_H+ [cytoplasmic]. 1.0 Cys-Gly (extr) + 1.0 H+ (extr) <=> 1.0 Cys-Gly (cyto) + 1.0 H+ (cyto), encoded by CJI97_004252 or CJI97_005208 or CJI97_003903.
- C01419_Cys-Gly [cytoplasmic] => C01419_Cys-Gly [extracellular]. 1.0 Cys-Gly (cyto) => 1.0 Cys-Gly (extr), encoded by CJI97_005291.
- C01419_Cys-Gly [extracellular] => C01419_Cys-Gly [cytoplasmic]. 1.0 Cys-Gly (extr) => 1.0 Cys-Gly (cyto), encoded by CJI97_005291.
- C00002_ATP [cytoplasmic] + C01419_Cys-Gly [cytoplasmic] + C00001 [cytoplasmic] => C00008_ADP [cytoplasmic] + C01419_Cys-Gly [extracellular] + C00009_Orthophosphate [cytoplasmic]. 1.0 H2O (cyto) + 1.0 Cys-Gly (cyto) + 1.0 ATP (cyto) => 1.0 Cys-Gly (extr) + 1.0 ADP (cyto) + 1.0 Orthophosphate (cyto), encoded by CJI97_002759.
- C00088_Nitrite [cytoplasmic] <=> C00088_Nitrite [extracellular]. 1.0 Nitrite (cyto) <=> 1.0 Nitrite (extr), encoded by CJI97_002628 or CJI97_000277 or CJI97_004282 or CJI97_000483 or CJI97_000107 or CJI97_003439 or CJI97_002875 or CJI97_002875 or CJI97_002571.
- C00318_L-Carnitine [mitochondria] <=> C00318_L-Carnitine [cytoplasmic]. L-Carnitine (Mito) <=> L-Carntiine (Cyto), no gene assigned.
- C00318_L-Carnitine [cytoplasmic] + C00080_H+ [extracellular] => C00318_L-Carnitine [extracellular] + C00080_H+ [cytoplasmic]. 1.0 L-Carnitine (cyto) + 1.0 H+ (extr) => 1.0 H+ (cyto) + 1.0 L-Carnitine (extr), encoded by CJI97_002550 or CJI97_002550.
- C00318_L-Carnitine [extracellular] => C00318_L-Carnitine [cytoplasmic]. 1.0 L-Carnitine (extr) => 1.0 L-Carnitine (cyto), encoded by CJI97_005246.
- C00318_L-Carnitine [cytoplasmic] + C02571_O-Acetylcarnitine [extracellular] => C02571_O-Acetylcarnitine [cytoplasmic] + C00318_L-Carnitine [extracellular]. 1.0 L-Carnitine (cyto) + 1.0 O-Acetylcarnitine (extr) => 1.0 O-Acetylcarnitine (cyto) + 1.0 L-Carnitine (extr), encoded by CJI97_002550 or CJI97_002550.
- C00318_L-Carnitine [extracellular] + C00080_H+ [extracellular] => C00318_L-Carnitine [cytoplasmic] + C00080_H+ [cytoplasmic]. 1.0 L-Carnitine (extr) + 1.0 H+ (extr) => 1.0 L-Carnitine (cyto) + 1.0 H+ (cyto), encoded by CJI97_002398 or CJI97_004939.
- C02571_O-Acetylcarnitine [mitochondria] <=> C02571_O-Acetylcarnitine [cytoplasmic]. O-Acetylcarnitine (mito) <=> O-Acetylcarnitine (cyto), no gene assigned.
- C00865_Phospholipid [extracellular] + C00002_ATP [cytoplasmic] + C00001 [cytoplasmic] => C00008_ADP [cytoplasmic] + C00865_Phospholipid [cytoplasmic] + C00009_Orthophosphate [cytoplasmic]. 1.0 H2O (cyto) + 1.0 ATP (cyto) + 1.0 Phospholipid (extr) => 1.0 ADP (cyto) + 1.0 Orthophosphate (cyto) + 1.0 Phospholipid (cyto), encoded by CJI97_001889 or CJI97_004407 or CJI97_000435 or CJI97_000025 or CJI97_004686.
- C05980_Cardiolipin [extracellular] + C00865_Phospholipid [cytoplasmic] + C00002_ATP [cytoplasmic] + C00001 [cytoplasmic] => C00008_ADP [cytoplasmic] + C05980_Cardiolipin [cytoplasmic] + C00865_Phospholipid [extracellular] + C00009_Orthophosphate [cytoplasmic]. 1.0 H2O (cyto) + 1.0 ATP (cyto) + 1.0 Cardiolipin (extr) + 1.0 Phospholipid (cyto) => 1.0 Cardiolipin (cyto) + 1.0 ADP (cyto) + 1.0 Orthophosphate (cyto) + 1.0 Phospholipid (extr), encoded by CJI97_004686.
- C00865_Phospholipid [extracellular] + C00002_ATP [cytoplasmic] + C04036_1-Palmitoylglycerol 3-phosphate [cytoplasmic] + C00001 [cytoplasmic] => C00008_ADP [cytoplasmic] + C00865_Phospholipid [cytoplasmic] + C04036_1-Palmitoylglycerol 3-phosphate [extracellular] + C00009_Orthophosphate [cytoplasmic]. 1.0 H2O (cyto) + 1.0 ATP (cyto) + 1.0 Phospholipid (extr) + 1.0 1-Palmitoylglycerol 3-phosphate (cyto) => 1.0 ADP (cyto) + 1.0 Orthophosphate (cyto) + 1.0 1-Palmitoylglycerol 3-phosphate (extr) + 1.0 Phospholipid (cyto), encoded by CJI97_001889 or CJI97_000435.
- C05980_Cardiolipin [extracellular] + C00865_Phospholipid [cytoplasmic] + C00002_ATP [cytoplasmic] + C00001 [cytoplasmic] => C00008_ADP [cytoplasmic] + C05980_Cardiolipin [cytoplasmic] + C00865_Phospholipid [extracellular] + C00009_Orthophosphate [cytoplasmic]. 1.0 H2O (cyto) + 1.0 ATP (cyto) + 1.0 Cardiolipin (extr) + 1.0 Phospholipid (cyto) => 1.0 Cardiolipin (cyto) + 1.0 ADP (cyto) + 1.0 Orthophosphate (cyto) + 1.0 Phospholipid (extr), encoded by CJI97_004686.
- C00865_Phospholipid [extracellular] + C00002_ATP [cytoplasmic] + C00157_Phosphatidylcholine [cytoplasmic] + C00001 [cytoplasmic] => C00008_ADP [cytoplasmic] + C00865_Phospholipid [cytoplasmic] + C00009_Orthophosphate [cytoplasmic] + C00157_Phosphatidylcholine [extracellular]. 1.0 Phosphatidylcholine (cyto) + 1.0 H2O (cyto) + 1.0 ATP (cyto) + 1.0 Phospholipid (extr) => 1.0 Phosphatidylcholine (extr) + 1.0 ADP (cyto) + 1.0 Orthophosphate (cyto) + 1.0 Phospholipid (cyto), encoded by CJI97_001889 or CJI97_000435.
- C00002_ATP [cytoplasmic] + C05973_2-Acyl-sn-glycero-3-phosphoethanolamine [cytoplasmic] + C00157_Phosphatidylcholine [extracellular] + C00001 [cytoplasmic] => C00008_ADP [cytoplasmic] + C00009_Orthophosphate [cytoplasmic] + C05973_2-Acyl-sn-glycero-3-phosphoethanolamine [extracellular] + C00157_Phosphatidylcholine [cytoplasmic]. 1.0 H2O (cyto) + 1.0 Phosphatidylcholine (extr) + 1.0 2-Acyl-sn-glycero-3-phosphoethanolamine (cyto) + 1.0 ATP (cyto) => 1.0 Phosphatidylcholine (cyto) + 1.0 2-Acyl-sn-glycero-3-phosphoethanolamine (extr) + 1.0 ADP (cyto) + 1.0 Orthophosphate (cyto), encoded by CJI97_001889 or CJI97_000435.
- C05980_Cardiolipin [extracellular] + C00002_ATP [cytoplasmic] + C00157_Phosphatidylcholine [cytoplasmic] + C00001 [cytoplasmic] => C00008_ADP [cytoplasmic] + C05980_Cardiolipin [cytoplasmic] + C00009_Orthophosphate [cytoplasmic] + C00157_Phosphatidylcholine [extracellular]. 1.0 Phosphatidylcholine (cyto) + 1.0 H2O (cyto) + 1.0 ATP (cyto) + 1.0 Cardiolipin (extr) => 1.0 Phosphatidylcholine (extr) + 1.0 Cardiolipin (cyto) + 1.0 ADP (cyto) + 1.0 Orthophosphate (cyto), encoded by CJI97_004686.
- C00157_Phosphatidylcholine [extracellular] <=> C00157_Phosphatidylcholine [cytoplasmic]. 1.0 Phosphatidylcholine (extr) <=> 1.0 Phosphatidylcholine (cyto), encoded by CJI97_005567.
- C00002_ATP [cytoplasmic] + C00416_Phosphatidate [extracellular] + C00157_Phosphatidylcholine [cytoplasmic] + C00001 [cytoplasmic] => C00008_ADP [cytoplasmic] + C00416_Phosphatidate [cytoplasmic] + C00009_Orthophosphate [cytoplasmic] + C00157_Phosphatidylcholine [extracellular]. 1.0 Phosphatidylcholine (cyto) + 1.0 H2O (cyto) + 1.0 ATP (cyto) + 1.0 Phosphatidate (extr) => 1.0 Phosphatidylcholine (extr) + 1.0 ADP (cyto) + 1.0 Phosphatidate (cyto) + 1.0 Orthophosphate (cyto), encoded by CJI97_001889 or CJI97_000435.
- C02737_Phosphatidylserine [cytoplasmic] + C00002_ATP [cytoplasmic] + C00157_Phosphatidylcholine [extracellular] + C00001 [cytoplasmic] => C00008_ADP [cytoplasmic] + C02737_Phosphatidylserine [extracellular] + C00009_Orthophosphate [cytoplasmic] + C00157_Phosphatidylcholine [cytoplasmic]. 1.0 H2O (cyto) + 1.0 Phosphatidylcholine (extr) + 1.0 Phosphatidylserine (cyto) + 1.0 ATP (cyto) => 1.0 Phosphatidylcholine (cyto) + 1.0 Phosphatidylserine (extr) + 1.0 ADP (cyto) + 1.0 Orthophosphate (cyto), encoded by CJI97_001889 or CJI97_000435.
- C00350_Phosphatidylethanolamine [extracellular] + C00002_ATP [cytoplasmic] + C00157_Phosphatidylcholine [cytoplasmic] + C00001 [cytoplasmic] => C00008_ADP [cytoplasmic] + C00350_Phosphatidylethanolamine [cytoplasmic] + C00009_Orthophosphate [cytoplasmic] + C00157_Phosphatidylcholine [extracellular]. 1.0 Phosphatidylcholine (cyto) + 1.0 H2O (cyto) + 1.0 ATP (cyto) + 1.0 Phosphatidylethanolamine (extr) => 1.0 Phosphatidylcholine (extr) + 1.0 ADP (cyto) + 1.0 Orthophosphate (cyto) + 1.0 Phosphatidylethanolamine (cyto), encoded by CJI97_001889 or CJI97_000435.
- C00002_ATP [cytoplasmic] + C00157_Phosphatidylcholine [extracellular] + C00681_1-Acyl-sn-glycerol 3-phosphate [cytoplasmic] + C00001 [cytoplasmic] => C00008_ADP [cytoplasmic] + C00009_Orthophosphate [cytoplasmic] + C00681_1-Acyl-sn-glycerol 3-phosphate [extracellular] + C00157_Phosphatidylcholine [cytoplasmic]. 1.0 H2O (cyto) + 1.0 Phosphatidylcholine (extr) + 1.0 ATP (cyto) + 1.0 1-Acyl-sn-glycerol 3-phosphate (cyto) => 1.0 Phosphatidylcholine (cyto) + 1.0 1-Acyl-sn-glycerol 3-phosphate (extr) + 1.0 ADP (cyto) + 1.0 Orthophosphate (cyto), encoded by CJI97_001889 or CJI97_000435.
- C00002_ATP [cytoplasmic] + C00157_Phosphatidylcholine [cytoplasmic] + C03968_1-Alkyl-sn-glycero-3-phosphate [extracellular] + C00001 [cytoplasmic] => C00008_ADP [cytoplasmic] + C00009_Orthophosphate [cytoplasmic] + C00157_Phosphatidylcholine [extracellular] + C03968_1-Alkyl-sn-glycero-3-phosphate [cytoplasmic]. 1.0 Phosphatidylcholine (cyto) + 1.0 H2O (cyto) + 1.0 1-Alkyl-sn-glycero-3-phosphate (extr) + 1.0 ATP (cyto) => 1.0 Phosphatidylcholine (extr) + 1.0 1-Alkyl-sn-glycero-3-phosphate (cyto) + 1.0 ADP (cyto) + 1.0 Orthophosphate (cyto), encoded by CJI97_001889 or CJI97_000435.
- C06254_Lysophospholipid [cytoplasmic] + C00002_ATP [cytoplasmic] + C00157_Phosphatidylcholine [extracellular] + C00001 [cytoplasmic] => C06254_Lysophospholipid [extracellular] + C00008_ADP [cytoplasmic] + C00009_Orthophosphate [cytoplasmic] + C00157_Phosphatidylcholine [cytoplasmic]. 1.0 Lysophospholipid (cyto) + 1.0 H2O (cyto) + 1.0 Phosphatidylcholine (extr) + 1.0 ATP (cyto) => 1.0 Phosphatidylcholine (cyto) + 1.0 Lysophospholipid (extr) + 1.0 ADP (cyto) + 1.0 Orthophosphate (cyto), encoded by CJI97_001889 or CJI97_000435.
- C05980_Cardiolipin [extracellular] + C00002_ATP [cytoplasmic] + C00157_Phosphatidylcholine [cytoplasmic] + C00001 [cytoplasmic] => C00008_ADP [cytoplasmic] + C05980_Cardiolipin [cytoplasmic] + C00009_Orthophosphate [cytoplasmic] + C00157_Phosphatidylcholine [extracellular]. 1.0 H2O (cyto) + 1.0 Phosphatidylcholine (cyto) + 1.0 ATP (cyto) + 1.0 Cardiolipin (extr) => 1.0 Phosphatidylcholine (extr) + 1.0 Cardiolipin (cyto) + 1.0 ADP (cyto) + 1.0 Orthophosphate (cyto), encoded by CJI97_004686.
- C04438_1-Acyl-sn-glycero-3-phosphoethanolamine [cytoplasmic] + C00002_ATP [cytoplasmic] + C00157_Phosphatidylcholine [extracellular] + C00001 [cytoplasmic] => C00008_ADP [cytoplasmic] + C04438_1-Acyl-sn-glycero-3-phosphoethanolamine [extracellular] + C00009_Orthophosphate [cytoplasmic] + C00157_Phosphatidylcholine [cytoplasmic]. 1.0 H2O (cyto) + 1.0 Phosphatidylcholine (extr) + 1.0 ATP (cyto) + 1.0 1-Acyl-sn-glycero-3-phosphoethanolamine (cyto) => 1.0 Phosphatidylcholine (cyto) + 1.0 1-Acyl-sn-glycero-3-phosphoethanolamine (extr) + 1.0 ADP (cyto) + 1.0 Orthophosphate (cyto), encoded by CJI97_001889 or CJI97_000435.
- C05980_Cardiolipin [extracellular] + C00002_ATP [cytoplasmic] + C00157_Phosphatidylcholine [cytoplasmic] + C00001 [cytoplasmic] => C00008_ADP [cytoplasmic] + C05980_Cardiolipin [cytoplasmic] + C00009_Orthophosphate [cytoplasmic] + C00157_Phosphatidylcholine [extracellular]. 1.0 Phosphatidylcholine (cyto) + 1.0 H2O (cyto) + 1.0 ATP (cyto) + 1.0 Cardiolipin (extr) => 1.0 Phosphatidylcholine (extr) + 1.0 Cardiolipin (cyto) + 1.0 ADP (cyto) + 1.0 Orthophosphate (cyto), encoded by CJI97_004686.
- C00002_ATP [cytoplasmic] + C04036_1-Palmitoylglycerol 3-phosphate [cytoplasmic] + C00157_Phosphatidylcholine [extracellular] + C00001 [cytoplasmic] => C00008_ADP [cytoplasmic] + C04036_1-Palmitoylglycerol 3-phosphate [extracellular] + C00009_Orthophosphate [cytoplasmic] + C00157_Phosphatidylcholine [cytoplasmic]. 1.0 H2O (cyto) + 1.0 Phosphatidylcholine (extr) + 1.0 ATP (cyto) + 1.0 1-Palmitoylglycerol 3-phosphate (cyto) => 1.0 Phosphatidylcholine (cyto) + 1.0 ADP (cyto) + 1.0 Orthophosphate (cyto) + 1.0 1-Palmitoylglycerol 3-phosphate (extr), encoded by CJI97_001889 or CJI97_000435.
- C06254_Lysophospholipid [extracellular] + C00002_ATP [cytoplasmic] + C00157_Phosphatidylcholine [cytoplasmic] + C00001 [cytoplasmic] => C00008_ADP [cytoplasmic] + C06254_Lysophospholipid [cytoplasmic] + C00009_Orthophosphate [cytoplasmic] + C00157_Phosphatidylcholine [extracellular]. 1.0 H2O (cyto) + 1.0 Phosphatidylcholine (cyto) + 1.0 Lysophospholipid (extr) + 1.0 ATP (cyto) => 1.0 Lysophospholipid (cyto) + 1.0 Phosphatidylcholine (extr) + 1.0 ADP (cyto) + 1.0 Orthophosphate (cyto), encoded by CJI97_001889 or CJI97_000435.
- C04230_1-Acyl-sn-glycero-3-phosphocholine [cytoplasmic] + C00002_ATP [cytoplasmic] + C00157_Phosphatidylcholine [extracellular] + C00001 [cytoplasmic] => C04230_1-Acyl-sn-glycero-3-phosphocholine [extracellular] + C00008_ADP [cytoplasmic] + C00009_Orthophosphate [cytoplasmic] + C00157_Phosphatidylcholine [cytoplasmic]. 1.0 H2O (cyto) + 1.0 Phosphatidylcholine (extr) + 1.0 ATP (cyto) + 1.0 1-Acyl-sn-glycero-3-phosphocholine (cyto) => 1.0 Phosphatidylcholine (cyto) + 1.0 1-Acyl-sn-glycero-3-phosphocholine (extr) + 1.0 ADP (cyto) + 1.0 Orthophosphate (cyto), encoded by CJI97_001889 or CJI97_000435.
- C04475_1-Alkyl-2-acylglycerophosphoethanolamine [extracellular] + C00002_ATP [cytoplasmic] + C00157_Phosphatidylcholine [cytoplasmic] + C00001 [cytoplasmic] => C00008_ADP [cytoplasmic] + C04475_1-Alkyl-2-acylglycerophosphoethanolamine [cytoplasmic] + C00009_Orthophosphate [cytoplasmic] + C00157_Phosphatidylcholine [extracellular]. 1.0 Phosphatidylcholine (cyto) + 1.0 H2O (cyto) + 1.0 1-Alkyl-2-acylglycerophosphoethanolamine (extr) + 1.0 ATP (cyto) => 1.0 Phosphatidylcholine (extr) + 1.0 1-Alkyl-2-acylglycerophosphoethanolamine (cyto) + 1.0 ADP (cyto) + 1.0 Orthophosphate (cyto), encoded by CJI97_001889 or CJI97_000435.
- C02737_Phosphatidylserine [cytoplasmic] + C00002_ATP [cytoplasmic] + C00157_Phosphatidylcholine [extracellular] + C00001 [cytoplasmic] => C00008_ADP [cytoplasmic] + C02737_Phosphatidylserine [extracellular] + C00009_Orthophosphate [cytoplasmic] + C00157_Phosphatidylcholine [cytoplasmic]. 1.0 H2O (cyto) + 1.0 Phosphatidylcholine (extr) + 1.0 Phosphatidylserine (cyto) + 1.0 ATP (cyto) => 1.0 Phosphatidylcholine (cyto) + 1.0 Phosphatidylserine (extr) + 1.0 ADP (cyto) + 1.0 Orthophosphate (cyto), encoded by CJI97_001889 or CJI97_000435.
- C02737_Phosphatidylserine [extracellular] + C00002_ATP [cytoplasmic] + C00157_Phosphatidylcholine [cytoplasmic] + C00001 [cytoplasmic] => C02737_Phosphatidylserine [cytoplasmic] + C00008_ADP [cytoplasmic] + C00009_Orthophosphate [cytoplasmic] + C00157_Phosphatidylcholine [extracellular]. 1.0 H2O (cyto) + 1.0 Phosphatidylcholine (cyto) + 1.0 Phosphatidylserine (extr) + 1.0 ATP (cyto) => 1.0 Phosphatidylcholine (extr) + 1.0 Phosphatidylserine (cyto) + 1.0 ADP (cyto) + 1.0 Orthophosphate (cyto), encoded by CJI97_001889 or CJI97_000435.
- C04233_2-Acyl-sn-glycero-3-phosphocholine [cytoplasmic] + C00002_ATP [cytoplasmic] + C00157_Phosphatidylcholine [extracellular] + C00001 [cytoplasmic] => C04233_2-Acyl-sn-glycero-3-phosphocholine [extracellular] + C00008_ADP [cytoplasmic] + C00009_Orthophosphate [cytoplasmic] + C00157_Phosphatidylcholine [cytoplasmic]. 1.0 H2O (cyto) + 1.0 Phosphatidylcholine (extr) + 1.0 2-Acyl-sn-glycero-3-phosphocholine (cyto) + 1.0 ATP (cyto) => 1.0 Phosphatidylcholine (cyto) + 1.0 2-Acyl-sn-glycero-3-phosphocholine (extr) + 1.0 ADP (cyto) + 1.0 Orthophosphate (cyto), encoded by CJI97_001889 or CJI97_000435.
- C00002_ATP [cytoplasmic] + C00344_Phosphatidylglycerol [extracellular] + C00157_Phosphatidylcholine [cytoplasmic] + C00001 [cytoplasmic] => C00344_Phosphatidylglycerol [cytoplasmic] + C00008_ADP [cytoplasmic] + C00009_Orthophosphate [cytoplasmic] + C00157_Phosphatidylcholine [extracellular]. 1.0 H2O (cyto) + 1.0 Phosphatidylcholine (cyto) + 1.0 ATP (cyto) + 1.0 Phosphatidylglycerol (extr) => 1.0 Phosphatidylcholine (extr) + 1.0 ADP (cyto) + 1.0 Orthophosphate (cyto) + 1.0 Phosphatidylglycerol (cyto), encoded by CJI97_001889 or CJI97_000435.
- C00002_ATP [cytoplasmic] + C00157_Phosphatidylcholine [extracellular] + C00001 [cytoplasmic] => C00008_ADP [cytoplasmic] + C00009_Orthophosphate [cytoplasmic] + C00157_Phosphatidylcholine [cytoplasmic]. 1.0 H2O (cyto) + 1.0 Phosphatidylcholine (extr) + 1.0 ATP (cyto) => 1.0 Phosphatidylcholine (cyto) + 1.0 ADP (cyto) + 1.0 Orthophosphate (cyto), encoded by CJI97_001889 or CJI97_004407 or CJI97_000435 or CJI97_000025 or CJI97_004686.
- C05980_Cardiolipin [extracellular] + C00002_ATP [cytoplasmic] + C00157_Phosphatidylcholine [cytoplasmic] + C00001 [cytoplasmic] => C00008_ADP [cytoplasmic] + C05980_Cardiolipin [cytoplasmic] + C00009_Orthophosphate [cytoplasmic] + C00157_Phosphatidylcholine [extracellular]. 1.0 Phosphatidylcholine (cyto) + 1.0 H2O (cyto) + 1.0 ATP (cyto) + 1.0 Cardiolipin (extr) => 1.0 Phosphatidylcholine (extr) + 1.0 Cardiolipin (cyto) + 1.0 ADP (cyto) + 1.0 Orthophosphate (cyto), encoded by CJI97_004686.
- C00002_ATP [cytoplasmic] + C00157_Phosphatidylcholine [cytoplasmic] + C00001 [cytoplasmic] => C00008_ADP [cytoplasmic] + C00009_Orthophosphate [cytoplasmic] + C00157_Phosphatidylcholine [extracellular]. 1.0 Phosphatidylcholine (cyto) + 1.0 H2O (cyto) + 1.0 ATP (cyto) => 1.0 Phosphatidylcholine (extr) + 1.0 ADP (cyto) + 1.0 Orthophosphate (cyto), encoded by CJI97_001995 or CJI97_001481 or CJI97_004516 or CJI97_000479 or CJI97_000025 or CJI97_004686 or CJI97_000167.
- C00002_ATP [cytoplasmic] + C03715_O-Alkylglycerone phosphate [extracellular] + C00157_Phosphatidylcholine [cytoplasmic] + C00001 [cytoplasmic] => C00008_ADP [cytoplasmic] + C00009_Orthophosphate [cytoplasmic] + C00157_Phosphatidylcholine [extracellular] + C03715_O-Alkylglycerone phosphate [cytoplasmic]. 1.0 H2O (cyto) + 1.0 Phosphatidylcholine (cyto) + 1.0 O-Alkylglycerone phosphate (extr) + 1.0 ATP (cyto) => 1.0 Phosphatidylcholine (extr) + 1.0 O-Alkylglycerone phosphate (cyto) + 1.0 ADP (cyto) + 1.0 Orthophosphate (cyto), encoded by CJI97_001889 or CJI97_000435.
- C03715_O-Alkylglycerone phosphate [extracellular] <=> C03715_O-Alkylglycerone phosphate [cytoplasmic]. 1.0 O-Alkylglycerone phosphate (extr) <=> 1.0 O-Alkylglycerone phosphate (cyto), encoded by CJI97_005567.
- C05980_Cardiolipin [extracellular] + C00002_ATP [cytoplasmic] + C03715_O-Alkylglycerone phosphate [cytoplasmic] + C00001 [cytoplasmic] => C00008_ADP [cytoplasmic] + C05980_Cardiolipin [cytoplasmic] + C00009_Orthophosphate [cytoplasmic] + C03715_O-Alkylglycerone phosphate [extracellular]. 1.0 H2O (cyto) + 1.0 O-Alkylglycerone phosphate (cyto) + 1.0 ATP (cyto) + 1.0 Cardiolipin (extr) => 1.0 O-Alkylglycerone phosphate (extr) + 1.0 Cardiolipin (cyto) + 1.0 ADP (cyto) + 1.0 Orthophosphate (cyto), encoded by CJI97_004686.